blankName (saracardoso/Metabolic_Models): Beta-alanine metabolism
Organism: Homo sapiens
13 reactions and 19 genes.

1. MAR04078, EC 1.5.3.17
   H2O + O2 + spermine → 3-amino-propanal + H2O2 + spermidine  (cytosol)
   Genes: SMOX
   KEGG R09076

2. MAR04079, EC 1.2.1.3
   3-amino-propanal + H2O + NADP+ → beta-alanine + 2 H+ + NADPH  (cytosol)
   Genes: ALDH3A2 or ALDH2 or ALDH1B1 or ALDH9A1 or ALDH7A1

3. MAR04425, EC 6.3.2.11
   ATP + beta-alanine + histidine → AMP + carnosine + H+ + PPi  (cytosol)
   Genes: CARNS1
   Evidence: PMID 448355, 487087
   KEGG R01164; MetaNetX MNXR105319, MNXR106848 Closed in the default model.

4. MAR04427, EC 3.4.13.3, 3.4.13.20
   carnosine + H2O → beta-alanine + histidine  (cytosol)
   Genes: CNDP2 or CNDP1
   Evidence: PMID 2334521, 4026801
   KEGG R01166; MetaNetX MNXR100638, MNXR106849

5. MAR07993, EC 1.2.1.3
   3-amino-propanal + H2O + NAD+ → beta-alanine + 2 H+ + NADH  (cytosol)
   Genes: ALDH3A2 or ALDH2 or ALDH1B1 or ALDH9A1 or ALDH7A1
   MetaNetX MNXR95891 Closed in the default model.

6. MAR07991
   H2O + O2 + spermidine → 1,3-diaminopropane + 4-aminobutanal + H2O2  (cytosol)
   KEGG R01914; MetaNetX MNXR104481

7. MAR07992, EC 1.4.3.6, 1.4.3.21, 1.4.3.22
   1,3-diaminopropane + H2O + O2 → 3-amino-propanal + H+ + H2O2 + NH3  (cytosol)
   Genes: AOC1 or AOC3 or AOC2
   MetaNetX MNXR94687 Closed in the default model.

8. 1, 3-Diaminopropane:Oxygen Oxidoreductase (Deaminating), EC 1.4.3.6
   1,3-diaminopropane + H2O + O2 → 3-amino-propanal + H2O2 + NH4+  (cytosol)
   Genes: AOC1 or AOC3 or AOC2
   Evidence: PMID 15035803, 8920635, 9653080
   MetaNetX MNXR94687 Closed in the default model.

9. MAR04689
   4-aminobutanal + H2O + NAD+ → 4-aminobutyrate + 2 H+ + NADH  (cytosol)
   Genes: ALDH9A1
   KEGG R02549; MetaNetX MNXR95191

10. MAR04174, EC 4.1.1.11, 4.1.1.15
   aspartate + H+ → beta-alanine + CO2  (cytosol)
   Genes: GAD1 or GAD2
   Evidence: PMID 10411630, 12887686, 1516767, 2878977, 6387051, 6707648
   KEGG R00489; MetaNetX MNXR96077 Closed in the default model.

11. MAR04330, EC 2.6.1.55, 2.6.1.19
   3-oxopropanoate + glutamate ⇌ AKG + beta-alanine  (mitochondria)
   Genes: ABAT
   Evidence: PMID 10447691, 23842, 3113494, 3132542, 4154214, 4719123, 7851425
   KEGG R00908; MetaNetX MNXR95862

12. MAR04347, EC 3.5.1.6
   3-ureidopropionate + H+ + H2O → beta-alanine + CO2 + NH3  (cytosol)
   Genes: UPB1
   Evidence: PMID 10542323, 15638804, 3678231
   KEGG R00905; MetaNetX MNXR96347

13. MAR04735, EC 4.2.1.17
   acrylyl-CoA + H2O ⇌ 3-hydroxypropionyl-CoA  (mitochondria)
   Genes: HADHA and EHHADH and ECHS1
   Evidence: PMID 10671535
   KEGG R03045; MetaNetX MNXR100691

Genes: SMOX, ALDH3A2, ALDH2, ALDH1B1, ALDH9A1, ALDH7A1, GAD1, GAD2, ABAT, UPB1, CARNS1, CNDP2, CNDP1, HADHA, EHHADH, ECHS1, AOC1, AOC3, AOC2